De Novo Triacylglycerol Biosynthesis TG(15:0/18:1(11Z)/16:1(9Z)) (SMP0151535)

Organism: Bos taurus
Category: Metabolite Pathway / Metabolic
Propagated by homology from SMP0017160

Summary:
A triglyceride (TG, triacylglycerol, TAG, or triacylglyceride) is an ester derived from glycerol and three fatty acids. Triglycerides are the main constituents of body fat in humans and other animals, as well as vegetable fat. They are also present in the blood to enable the bidirectional transference of adipose fat and blood glucose from the liver, and are a major component of human skin oils. (Wikipedia) De novo biosynthesis of triglycerides is also known as the phosphatidic acid pathway, and it is mainly associated with the liver and adipose tissue. All membrane-localized enzymes are coloured dark green in the image. First, dihydroxyacetone phosphate (or glycerone phosphate) from glycolysis is used by the cytosolic enzyme glycerol-3-phosphate dehydrogenase [NAD(+)] to synthesize sn-glycerol 3-phosphate. Second, the mitochondrial outer membrane enzyme glycerol-3-phosphate acyltransferase esterifies an acyl-group to the sn-1 position of sn-glycerol 3-phosphate to form 1-acyl-sn-glycerol 3-phosphate (lysophosphatidic acid or LPA). The next three steps are localized to the endoplasmic reticulum membrane. The enzyme 1-acyl-sn-glycerol-3-phosphate acyltransferase converts LPA into phosphatidic acid (1,2-diacyl-sn-glycerol 3-phosphate) by esterifying an acyl-group to the sn-2 position of the glycerol backbone. Next, magnesium-dependent phosphatidate phosphatase catalyzes the conversion of phosphatidic acid into diacylglycerol. Last, the enzyme diacylglycerol O-acyltransferase synthesizes triacylglycerol from diacylglycerol and a fatty acyl-CoA.

Proteins:
Glycerol-3-phosphate dehydrogenase [NAD(+)], cytoplasmic (GPD1, Q5EA88)

Metabolites:
cis-Vaccenoyl-CoA; Coenzyme A; DG(15:0/18:1(11Z)/0:0); Dihydroxyacetone phosphate; Glycerol 3-phosphate; Hydrogen Ion; LysoPA(15:0/0:0); NAD; NADH; PA(15:0/18:1(11Z)); Palmitoleyl-CoA; Pentadecanoyl-CoA; Phosphate; TG(15:0/18:1(11Z)/16:1(9Z)); Water

Reactions among these elements:
1. Dihydroxyacetone phosphate + NADH => Glycerol 3-phosphate + NAD; enzyme: Glycerol-3-phosphate dehydrogenase [NAD(+)], cytoplasmic (GPD1)
2. Pentadecanoyl-CoA + Glycerol 3-phosphate => Coenzyme A + LysoPA(15:0/0:0); enzyme: Glycerol-3-phosphate acyltransferase (GNPAT), glycerol-3-phosphate acyltransferase
3. LysoPA(15:0/0:0) + cis-Vaccenoyl-CoA => Coenzyme A + PA(15:0/18:1(11Z)); enzyme: 1-Acyl-sn-glycerol-3-phosphate acyltransferase (AGPAT1)
4. PA(15:0/18:1(11Z)) + Water => DG(15:0/18:1(11Z)/0:0) + Phosphate; enzyme: Phosphatidate phosphatase
5. DG(15:0/18:1(11Z)/0:0) + Palmitoleyl-CoA => TG(15:0/18:1(11Z)/16:1(9Z)) + Coenzyme A; enzyme: Diacylglycerol O-acyltransferase

References:
PMID 16305752, PMID 16276094, PMID 11860120, PMID 19393038, PMID 11827942, PMID 12077321